De Novo Triacylglycerol Biosynthesis TG(18:2(9Z,12Z)/20:3(8Z,11Z,14Z)/20:4(5Z,8Z,11Z,14Z)) (SMP0033267, PW034169)

Organism: Homo sapiens
Category: Metabolic

Summary:
A triglyceride (TG, triacylglycerol, TAG, or triacylglyceride) is an ester derived from glycerol and three fatty acids. Triglycerides are the main constituents of body fat in humans and other animals, as well as vegetable fat. They are also present in the blood to enable the bidirectional transference of adipose fat and blood glucose from the liver, and are a major component of human skin oils. (Wikipedia) De novo biosynthesis of triglycerides is also known as the phosphatidic acid pathway, and it is mainly associated with the liver and adipose tissue. All membrane-localized enzymes are coloured dark green in the image. First, dihydroxyacetone phosphate (or glycerone phosphate) from glycolysis is used by the cytosolic enzyme glycerol-3-phosphate dehydrogenase [NAD(+)] to synthesize sn-glycerol 3-phosphate. Second, the mitochondrial outer membrane enzyme glycerol-3-phosphate acyltransferase esterifies an acyl-group to the sn-1 position of sn-glycerol 3-phosphate to form 1-acyl-sn-glycerol 3-phosphate (lysophosphatidic acid or LPA). The next three steps are localized to the endoplasmic reticulum membrane. The enzyme 1-acyl-sn-glycerol-3-phosphate acyltransferase converts LPA into phosphatidic acid (1,2-diacyl-sn-glycerol 3-phosphate) by esterifying an acyl-group to the sn-2 position of the glycerol backbone. Next, magnesium-dependent phosphatidate phosphatase catalyzes the conversion of phosphatidic acid into diacylglycerol. Last, the enzyme diacylglycerol O-acyltransferase synthesizes triacylglycerol from diacylglycerol and a fatty acyl-CoA.

Reactions:
1. NADH + Dihydroxyacetone phosphate + Hydrogen Ion => NAD + Glycerol 3-phosphate; catalyst: Glycerol-3-phosphate dehydrogenase [NAD(+)], cytoplasmic (GPD1)
2. Linoleoyl-CoA + Glycerol 3-phosphate => Coenzyme A + LPA(18:2(9Z,12Z)/0:0); catalyst: Glycerol-3-phosphate acyltransferase 1, mitochondrial (GPAM)
3. LPA(18:2(9Z,12Z)/0:0) + Dihomo-gamma-Linolenoyl-CoA => Coenzyme A + PA(18:2(9Z,12Z)/20:3(8Z,11Z,14Z)); catalyst: 1-acyl-sn-glycerol-3-phosphate acyltransferase alpha (AGPAT1)
4. Water + PA(18:2(9Z,12Z)/20:3(8Z,11Z,14Z)) => DG(18:2(9Z,12Z)/20:3(8Z,11Z,14Z)/0:0) + Phosphate; catalyst: Phosphatidate phosphatase LPIN1 (LPIN1)
5. Arachidonyl-CoA + DG(18:2(9Z,12Z)/20:3(8Z,11Z,14Z)/0:0) => Coenzyme A + TG(18:2(9Z,12Z)/20:3(8Z,11Z,14Z)/20:4(5Z,8Z,11Z,14Z)); catalyst: Diacylglycerol O-acyltransferase 1 (DGAT1)

Linked pathways:
Glycolysis via Dihydroxyacetone phosphate

Proteins:
1-acyl-sn-glycerol-3-phosphate acyltransferase alpha (AGPAT1, Q99943); Diacylglycerol O-acyltransferase 1 (DGAT1, O75907); Glycerol-3-phosphate acyltransferase 1, mitochondrial (GPAM, Q9HCL2); Glycerol-3-phosphate dehydrogenase [NAD(+)], cytoplasmic (GPD1, P21695); Phosphatidate phosphatase LPIN1 (LPIN1, Q14693)

Metabolites:
Arachidonyl-CoA; Coenzyme A; DG(18:2(9Z,12Z)/20:3(8Z,11Z,14Z)/0:0); Dihomo-gamma-Linolenoyl-CoA; Dihydroxyacetone phosphate; Glycerol 3-phosphate; Hydrogen Ion; LPA(18:2(9Z,12Z)/0:0); Linoleoyl-CoA; NAD; NADH; PA(18:2(9Z,12Z)/20:3(8Z,11Z,14Z)); Phosphate; TG(18:2(9Z,12Z)/20:3(8Z,11Z,14Z)/20:4(5Z,8Z,11Z,14Z)); Water

References:
PMID 18238778, PMID 21873652, PMID 16214399, PMID 8944226, PMID 24549054, PMID 7772607, PMID 14702039, PMID 17974005